One subsystem of Gut microbiome atlas model msp_0610, a genome-scale metabolic model of Fusobacterium nucleatum subsp. animalis (metagenomic species pangenome msp_0610): 5 reactions.
The model file names no subsystems; reactions are grouped by the subsystem or pathway that their identifiers have in BiGG, VMH, KEGG or MetaCyc, so a group may be only a fragment of its pathway.

reaction | equation | compartment | EC | gene rule | PMID
acetaldehyde:NAD+ oxidoreductase (CoA-acetylating) | NAD + CoA + Acetaldehyde → NADH + Acetyl-CoA + H+ | cytosol | 1.2.1.10 | - | -
L-Phenylalanine:2-oxoglutarate aminotransferase | 2-Oxoglutarate + L-Phenylalanine ⇌ L-Glutamate + Phenylpyruvate | cytosol | 2.6.1.1, 2.6.1.1, 2.6.1.9, 2.6.1.5, 2.6.1.57, 2.6.1.58, 2.6.1.9 | - | -
S-Adenosyl-L-methionine:caffeoyl-CoA 3-O-methyltransferase | S-Adenosyl-L-methionine + Caffeoyl-CoA → S-Adenosyl-homocysteine + H+ + Feruloyl-CoA | cytosol | 2.1.1.104 | - | -
Phenylacetate:CoA ligase | ATP + CoA + PACT → PPi + AMP + Phenylacetyl-CoA | cytosol | 6.2.1.30 | - | -
(S)-3-hydroxyacyl-CoA:NAD+ oxidoreductase | NADH + H+ + 3-Oxoadipyl-CoA → NAD + (3S)-3-Hydroxyadipyl-CoA | cytosol | 1.1.1.35 | - | -

Subsystem: Phenylalanine metabolism